AU3 (SystemsBioinformatics/pub-data): map00903
Organism: Lactiplantibacillus plantarum WCFS1
5 reactions and 2 genes.

- NAD+ + H2O + D-Glyceraldehyde <=> NADH + (R)-Glycerate + 2 H+ in the cytosol. D-Glyceraldehyde dehydrogenase (EC 1.2.1.3), encoded by (lp_0047) or (lp_3092).
- NAD+ + N4 Acetylaminobutanal C6H11NO2 + H2O => 4 Acetamidobutanoate C6H10NO3 + 2 H+ + NADH in the cytosol. N4 AcetylaminobutanalNAD oxidoreductase (EC 1.2.1.3), encoded by lp_0047.
- H2O + NAD+ + 4-Aminobutanal => NADH + 2 H+ + 4-Aminobutanoate in the cytosol. Aminobutyraldehyde dehydrogenase (EC 1.2.1.-, 1.2.1.19, 1.2.1.3), encoded by (lp_0047) or (lp_3092).
- NAD+ + H2O + Imidazole-4-acetaldehyde => 2 H+ + NADH + Imidazole-4-acetate in the cytosol. Imidazole acetaldeyde dehydrogenase (EC 1.2.1.3), encoded by lp_0047.
- NAD+ + Indole 3 acetaldehyde C10H9NO + H2O => 2 H+ + NADH + Indole 3 acetate C10H8NO2 in the cytosol. Aldehyde dehydrogenase (indole-3-acetaldehyde, NAD) (EC 1.2.1.3), encoded by lp_0047.

Genes: lp_0047, lp_3092